One subsystem of blankName (saracardoso/Metabolic_Models), a genome-scale metabolic model of Homo sapiens: 8 reactions and 205 genes.

1. MAR07624, EC 3.2.2.19
   [protein]-omega-N-(ADP-D-ribosyl)-L-arginine + H2O → [protein]-L-arginine + ADP-ribose  (cytosol)
   Genes: ADPRH

2. MAR07622, EC 3.5.3.15
   [protein]-L-arginine + H2O → [protein]-L-citrulline + NH4+  (cytosol)
   Genes: PADI2 or PADI3 or PADI1 or PADI4 or PADI6 Closed in the default model.

3. MAR09735
   [protein]-L-citrulline + H2O → [protein] + citrulline  (cytosol) Closed in the default model.

4. MAR07282
   [protein] + asparagine → [protein]-L-asparagine + H2O  (cytosol)

5. MAR07621
   [protein] + arginine → [protein]-L-arginine + H2O  (cytosol)

6. MAR07626, EC 3.2.2.19
   H2O + N(omega)-(ADP-D-ribosyl)-L-arginine → ADP-ribose + arginine  (cytosol)
   Genes: ADPRH

7. MAR07617, EC 2.7.10.1, 2.7.10.2, 2.7.12.1, 2.7.12.2
   [protein]-L-tyrosine + ATP → [protein]-tyrosine-phosphate + ADP + H+  (cytosol)
   Genes: (ERBB2 and EGFR) or (MAP2K2 and MAP2K1) or (PTK2B and EPHA1 and LCK) or (FLT4 and KDR) or FGR or MATK or DYRK4 or BTK or FYN or CLK1 or INSRR or MUSK or MAP2K3 or EPHA3 or ROS1 or STYK1 or TNK2 or LTK or ERBB3 or MAP2K4 or TIE1 or FGFR2 or FGFR3 or TESK2 or EPHA8 or TXK or MAP2K7 or FGFR1 or EPHA6 or TYRO3 or JAK2 or ABL1 or PTK6 or HCK or BMX or FLT1 or CSK or DYRK1B or TYK2 or JAK3 or MET or EPHB6 or TESK1 or MAP2K6 or FRK or PTK7 or TTK or CLK4 or ITK or PDGFRB or ZAP70 or EPHA4 or TEK or FLT3 or SRMS or DYRK2 or EPHB2 or PDGFRA or EPHA7 or TEC or BLK or MAP2K5 or IGF1R or NTRK3 or LMTK3 or EPHA2 or ABL2 or DYRK3 or EPHA5 or NTRK2 or FER or MERTK or EPHB1 or KIT or DYRK1A or FGFR4 or JAK1 or DDR2 or RYK or MST1R or LMTK2 or SYK or RET or AXL or SPRYD3 or PBK or ROR2 or PTK2 or ALK or INSR or PEAK1 or TNK1 or YES1 or CLK2 or ERBB4 or CLK3 or FES or CSF1R or EPHB3 or EPHA10 or ROR1 or EPHB4 or SRC or NTRK1 or DDR1 or INSL3 or LYN or PRAG1 Closed in the default model.

8. MAR07618, EC 3.1.3.48
   [protein]-tyrosine-phosphate + H2O → [protein]-L-tyrosine + Pi  (cytosol)
   Genes: PTPRN or PTPRU or EYA2 or PTPN3 or PTPN21 or PTPN18 or PTPN23 or CDC14A or DUSP13B or PTPRH or PTPRC or CDC14B or DUSP12 or SSH1 or PTPN4 or MTMR3 or CDKN3 or CDC25B or EYA1 or PTPRS or PTPRZ1 or DUSP3 or PTPMT1 or PTPN5 or DUSP16 or PTPN6 or PTP4A1 or EYA4 or EPM2A or DUSP22 or DNAJC6 or DUSP1 or DUSP4 or PTPRB or PTPN12 or STYXL1 or DUSP9 or PTPRE or PTPRA or DUSP26 or PTPN22 or DUSP5 or DUSP6 or SSH2 or PTPRF or DUSP10 or ACP1 or PTPN7 or DUSP11 or PTPRG or PTPRJ or DUSP15 or PTPRO or PTPN14 or PTPRK or PTPRR or PTPRD or PTPRN2 or DUSP2 or PTPDC1 or EYA3 or CDC25C or DUSP23 or DUSP19 or PTPN13 or CDC25A or DUSP7 or DUSP18 or PTPN9 or FRMPD2 or SSH3 or PTPRM or PTPN2 or PTPN11 or PTP4A2 or PTP4A3 or DUSP8 or DUSP28 or DUSP29 or DUSP21 or PTPRT or PTPN1 or STYXL2 or CHMP4A or TPTE or DUSP14 Closed in the default model.

Genes: ERBB2, EGFR, MAP2K2, MAP2K1, PTK2B, EPHA1, LCK, FLT4, KDR, FGR, MATK, DYRK4, BTK, FYN, CLK1, INSRR, MUSK, MAP2K3, EPHA3, ROS1, STYK1, TNK2, LTK, ERBB3, MAP2K4, TIE1, FGFR2, FGFR3, TESK2, EPHA8, TXK, MAP2K7, FGFR1, EPHA6, TYRO3, JAK2, ABL1, PTK6, HCK, BMX, FLT1, CSK, DYRK1B, TYK2, JAK3, MET, EPHB6, TESK1, MAP2K6, FRK, PTK7, TTK, CLK4, ITK, PDGFRB, ZAP70, EPHA4, TEK, FLT3, SRMS, DYRK2, EPHB2, PDGFRA, EPHA7, TEC, BLK, MAP2K5, IGF1R, NTRK3, LMTK3, EPHA2, ABL2, DYRK3, EPHA5, NTRK2, FER, MERTK, EPHB1, KIT, DYRK1A, FGFR4, JAK1, DDR2, RYK, MST1R, LMTK2, SYK, RET, AXL, SPRYD3, PBK, ROR2, PTK2, ALK, INSR, PEAK1, TNK1, YES1, CLK2, ERBB4, CLK3, FES, CSF1R, EPHB3, EPHA10, ROR1, EPHB4, SRC, NTRK1, DDR1, INSL3, LYN, PRAG1, PTPRN, PTPRU, EYA2, PTPN3, PTPN21, PTPN18, PTPN23, CDC14A, DUSP13B, PTPRH, PTPRC, CDC14B, DUSP12, SSH1, PTPN4, MTMR3, CDKN3, CDC25B, EYA1, PTPRS, PTPRZ1, DUSP3, PTPMT1, PTPN5, DUSP16, PTPN6, PTP4A1, EYA4, EPM2A, DUSP22, DNAJC6, DUSP1, DUSP4, PTPRB, PTPN12, STYXL1, DUSP9, PTPRE, PTPRA, DUSP26, PTPN22, DUSP5, DUSP6, SSH2, PTPRF, DUSP10, ACP1, PTPN7, DUSP11, PTPRG, PTPRJ, DUSP15, PTPRO, PTPN14, PTPRK, PTPRR, PTPRD, PTPRN2, DUSP2, PTPDC1, EYA3, CDC25C, DUSP23, DUSP19, PTPN13, CDC25A, DUSP7, DUSP18, PTPN9, FRMPD2, SSH3, PTPRM, PTPN2, PTPN11, PTP4A2, PTP4A3, DUSP8, DUSP28, DUSP29, DUSP21, PTPRT, PTPN1, STYXL2, CHMP4A, TPTE, DUSP14, PADI2, PADI3, PADI1, PADI4, PADI6, ADPRH

Subsystem: Protein modification